AGORA2 Cutibacterium acnes 6609: N-glycan degradation
Organism: Cutibacterium acnes 6609
8 reactions and 10 genes.

- N-acetylneuraminate + GT1b <-> GQ1 + H2O in the cytosol. Acylneuraminyl hydrolase, encoded by TIB1ST10_RS05005.
- N-acetylneuraminate + D-galactosyl-N-acylsphingosine + H+ <-> N-Acetylneuraminyl-Galactosylceramide + H2O in the cytosol. Acylneuraminyl hydrolase, encoded by TIB1ST10_RS05005.
- beta-D-Mannoside + H2O <-> D-Mannose + ROH in the cytosol. beta-D-mannoside mannohydrolase, encoded by TIB1ST10_RS05205 or WP_002531407.1.
- Dolichyl phosphate D-mannose, human liver homolog + 10 H2O <-> dolichyl phosphate(2-) + 10 H+ + 10 D-Mannose in the cytosol. Dolichyl-beta-D-mannosyl-phosphate dolichylphosphohydrolase, no gene assigned.
- D-Glucoside + H2O <-> D-glucose + ROH in the cytosol. D-Glucoside glucohydrolase (EC 3.2.1.20, 3.2.1.22), encoded by TIB1ST10_RS05205 or WP_002531407.1.
- D-galactopyranose 1-phosphate + H2O <-> L-Galactose + phosphate in the cytosol. beta-L-galactose-1-phosphate phosphohydrolase, encoded by WP_032496525.1.
- D-Fuconate <-> 2-Dehydro-3-deoxy-D-fuconate + H2O in the cytosol. D-Fuconate hydro-lyase, encoded by WP_002518528.1.
- ganglioside GM1 + H2O <-> N-Acetyl-D-galactosaminyl-1,4-beta-N-acetylneuraminyl-2,3-alpha-D- galactosyl-1,4-beta-D-glucosylceramide + D-Galactose in the cytosol. D-Galactosyl-N-acetyl-D-galactosaminyl-(N-acetylneuraminyl)-D- galactosyl-D-glucosylceramide galactohydrolase, encoded by TIB1ST10_RS09190 or WP_002525147.1 or WP_009640127.1 or WP_011183930.1 or TIB1ST10_RS08630.